KBase model GCF_000009145.1: Phenylalanine, tyrosine and tryptophan biosynthesis
Organism: Nitrosomonas europaea ATCC 19718
19 reactions and 17 genes.
The model file names no subsystems; reactions are grouped by the subsystem or pathway that their identifiers have in BiGG, VMH, KEGG or MetaCyc, so a group may be only a fragment of its pathway.

reaction | equation | compartment | EC | gene rule | PMID
rxn00526_c0: L-arogenate:NADP+ oxidoreductase | NADP + Pretyrosine → NADPH + CO2 + L-Tyrosine | cytosol | 1.3.1.78, 1.3.1.79 | ALW85_RS01780 | -
rxn01739_c0: ATP:shikimate 3-phosphotransferase | ATP + Shikimate ⇌ ADP + H+ + 3-phosphoshikimate | cytosol | 2.7.1.71 | ALW85_RS10310 | -
rxn02476_c0: Phosphoenolpyruvate:3-phosphoshikimate 5-O-(1-carboxyvinyl)-transferase | Phosphoenolpyruvate + 3-phosphoshikimate ⇌ Phosphate + 5-O--1-Carboxyvinyl-3-phosphoshikimate | cytosol | 2.5.1.19 | ALW85_RS10215 | -
rxn01255_c0: 5-O-(1-Carboxyvinyl)-3-phosphoshikimate phosphate-lyase (chorismate-forming) | 5-O--1-Carboxyvinyl-3-phosphoshikimate → Phosphate + Chorismate | cytosol | 4.2.3.5 | ALW85_RS09775 | -
rxn00727_c0: Chorismate pyruvate-lyase (amino-accepting) | L-Glutamine + Chorismate → Pyruvate + L-Glutamate + H+ + Anthranilate | cytosol | 4.1.3.27 | ALW85_RS00085 and ALW85_RS11225 | -
rxn00791_c0: N-(5-Phospho-D-ribosyl)anthranilate:pyrophosphate phosphoribosyl-transferase | Anthranilate + PRPP → PPi + H+ + N-5-phosphoribosyl-anthranilate | cytosol | 2.4.2.18 | ALW85_RS00080 | -
rxn02508_c0: N-(5-Phospho-beta-D-ribosyl)anthranilate ketol-isomerase | N-5-phosphoribosyl-anthranilate ⇌ 1-(2-carboxyphenylamino)-1-deoxyribulose 5-phosphate | cytosol | 5.3.1.24 | ALW85_RS03615 | -
rxn02507_c0: 1-(2-Carboxyphenylamino)-1-deoxy-D-ribulose-5-phosphate carboxy-lyase(cyclizing) | H+ + 1-(2-carboxyphenylamino)-1-deoxyribulose 5-phosphate → H2O + CO2 + Indoleglycerol phosphate | cytosol | 4.1.1.48 | ALW85_RS00075 | -
rxn01682_c0: (1S,2R)-1-C-(indol-3-yl)glycerol 3-phosphate D-glyceraldehyde-3-phosphate-lyase | Indoleglycerol phosphate ⇌ Glyceraldehyde3-phosphate + indol | cytosol | 4.1.2.8, 4.2.1.20 | ALW85_RS03625 and ALW85_RS03620 | -
rxn00474_c0: L-serine hydro-lyase (adding indole; L-tryptophan-forming) | L-Serine + indol → H2O + L-Tryptophan | cytosol | 4.2.1.122, 4.2.1.20 | ALW85_RS03625 and ALW85_RS03620 | -
rxn00726_c0: chorismate pyruvate-lyase (amino-accepting; anthranilate-forming) | NH3 + Chorismate → H2O + Pyruvate + H+ + Anthranilate | cytosol | 4.1.3.27 | ALW85_RS00085 and ALW85_RS11225 | -
rxn01256_c0: Chorismate pyruvatemutase | Chorismate → Prephenate | cytosol | 5.4.99.5 | - | -
rxn01000_c0: prephenate hydro-lyase (decarboxylating; phenylpyruvate-forming) | H+ + Prephenate → H2O + CO2 + Phenylpyruvate | cytosol | 4.2.1.51, 4.2.1.91 | ALW85_RS01770 | -
rxn01270_c0: L-arogenate:2-oxoglutarate aminotransferase | Oxaloacetate + Pretyrosine ⇌ L-Aspartate + Prephenate | cytosol | 2.6.1.57, 2.6.1.78 | ALW85_RS01775 | -
rxn01740_c0: Shikimate:NADP+ 3-oxidoreductase | NADP + Shikimate ⇌ NADPH + H+ + 3-Dehydroshikimate | cytosol | 1.1.1.25, 1.1.1.282 | ALW85_RS08495 | -
rxn01332_c0: Phosphoenolpyruvate:D-erythrose-4-phosphate C-(1-carboxyvinyl)transferase (phosphate hydrolysing, 2-carboxy-2-oxoethyl-forming) | H2O + Phosphoenolpyruvate + D-Erythrose4-phosphate → Phosphate + DAHP | cytosol | 2.5.1.54, 4.1.2.15 | ALW85_RS04350 | -
rxn02212_c0: 2-Dehydro-3-deoxy-D-arabino-heptonate 7-phosphate phosphate-lyase (cyclyzing) | DAHP → Phosphate + 5-Dehydroquinate | cytosol | 4.2.3.4 | ALW85_RS10315 | -
rxn02213_c0: 3-Dehydroquinate hydro-lyase | 5-Dehydroquinate → H2O + 3-Dehydroshikimate | cytosol | 4.2.1.10 | ALW85_RS03410 | -
rxn00525_c0: L-arogenate:NAD+ oxidoreductase | NAD + Pretyrosine → NADH + CO2 + L-Tyrosine | cytosol | 1.3.1.43, 1.3.1.79 | ALW85_RS01780 | -

Genes: ALW85_RS03625, ALW85_RS03620, ALW85_RS01780, ALW85_RS10310, ALW85_RS10315, ALW85_RS00085, ALW85_RS11225, ALW85_RS08495, ALW85_RS01770, ALW85_RS09775, ALW85_RS01775, ALW85_RS03615, ALW85_RS00080, ALW85_RS10215, ALW85_RS03410, ALW85_RS04350, ALW85_RS00075